# Cardiolipin Biosynthesis CL(10:0/15:0/a-17:0/i-21:0) (SMP0599856)

Organism: Rattus norvegicus
Category: Metabolite Pathway / Metabolic
Propagated by homology from SMP0177996

## Description
Cardiolipin (CL) is an important component of the inner mitochondrial membrane where it constitutes about 20% of the total lipid composition. It is essential for the optimal function of numerous enzymes that are involved in mitochondrial energy metabolism (Wikipedia). Cardiolipin biosynthesis occurs mainly in the mitochondria, but there also exists an alternative synthesis route for CDP-diacylglycerol that takes place in the endoplasmic reticulum. This second route may supplement this pathway. All membrane-localized enzymes are coloured dark green in the image. First, dihydroxyacetone phosphate (or glycerone phosphate) from glycolysis is used by the cytosolic enzyme glycerol-3-phosphate dehydrogenase [NAD(+)] to synthesize sn-glycerol 3-phosphate. Second, the mitochondrial outer membrane enzyme glycerol-3-phosphate acyltransferase esterifies an acyl-group to the sn-1 position of sn-glycerol 3-phosphate to form 1-acyl-sn-glycerol 3-phosphate (lysophosphatidic acid or LPA). Third, the enzyme 1-acyl-sn-glycerol-3-phosphate acyltransferase converts LPA into phosphatidic acid (PA or 1,2-diacyl-sn-glycerol 3-phosphate) by esterifying an acyl-group to the sn-2 position of the glycerol backbone. PA is then transferred to the inner mitochondrial membrane to continue cardiolipin synthesis. Fourth, magnesium-dependent phosphatidate cytidylyltransferase catalyzes the conversion of PA into CDP-diacylglycerol. Fifth, CDP-diacylglycerol--glycerol-3-phosphate 3-phosphatidyltransferase synthesizes phosphatidylglycerophosphate (PGP). Sixth, phosphatidylglycerophosphatase and protein-tyrosine phosphatase dephosphorylates PGP to form phosphatidylglycerol (PG). Last, cardiolipin synthase catalyzes the synthesis of cardiolipin by transferring a phosphatidyl group from a second CDP-diacylglycerol to PG. It requires a divalent metal cation cofactor.

## References
PMID 15057822, PMID 22673903, PMID 15489334, PMID 15632090